Tricarboxylic acid cycle and glyoxylate/dicarboxylate metabolism in Homo sapiens
Subsystem of model_modified (SysBioChalmers/EnzymeConstrained_humanModels), a genome-scale metabolic model of Homo sapiens. It holds 42 reactions and 40 genes.

1. HMR_4111, EC 1.1.1.42
   H+ + oxalosuccinate → AKG + CO2  (cytosol)
   Genes: IDH1
   Evidence: PMID 16489927, 9866202

2. HMR_4112, EC 1.1.1.42
   H+ + oxalosuccinate → AKG + CO2  (mitochondria)
   Genes: IDH1
   Evidence: PMID 16489927, 9866202

3. HMR_4209, EC 1.2.4.2
   AKG + H+ + thiamin-PP → 3-carboxy-1-hydroxypropyl-ThPP + CO2  (mitochondria)
   Genes: OGDH or DHTKD1
   Evidence: PMID 10676873, 3207422

4. HMR_6413, EC 1.2.4.2
   3-carboxy-1-hydroxypropyl-ThPP + lipoamide → S-succinyldihydrolipoamide + thiamin-PP  (mitochondria)
   Genes: OGDH or DHTKD1
   Evidence: PMID 10676873

5. HMR_6414, EC 2.3.1.61
   CoA + S-succinyldihydrolipoamide ⇌ dihydrolipoamide + succinyl-CoA  (mitochondria)
   Genes: DLST
   Evidence: PMID 8076640, 9620315

6. HMR_3787, EC 2.8.3.5
   acetoacetate + succinyl-CoA → acetoacetyl-CoA + succinate  (mitochondria)
   Genes: OXCT1 or OXCT2
   Evidence: PMID 8751852

7. HMR_4147, EC 6.2.1.4
   CoA + GTP + succinate ⇌ GDP + Pi + succinyl-CoA  (mitochondria)
   Genes: (SUCLG1 and SUCLG2) or (SUCLA2 and SUCLG1)
   Evidence: PMID 2943604, 3422742, 3956747, 9765291

8. HMR_4152, EC 6.2.1.5
   ADP + Pi + succinyl-CoA ⇌ ATP + CoA + succinate  (mitochondria)
   Genes: (SUCLG1 and SUCLG2) or (SUCLA2 and SUCLG1)
   Evidence: PMID 2943604, 3956747, 9765291

9. HMR_4652, EC 1.3.5.1
   fumarate + ubiquinol ⇌ succinate + ubiquinone  (mitochondria)
   Genes: SDHA and SDHB and SDHC and SDHD
   Evidence: PMID 2843227

10. HMR_8743, EC 1.3.5.1
   FADH2 + fumarate ⇌ FAD + succinate  (mitochondria)
   Genes: SDHA and SDHB and SDHC and SDHD

11. HMR_5297, EC 1.2.4.2
   AKG + CoA + NAD+ → CO2 + NADH + succinyl-CoA  (mitochondria)
   Genes: DLD and DLST and OGDH
   Evidence: PMID 18004749, 18206986, 3207422

12. HMR_6411, EC 1.2.4.2
   AKG + H+ + lipoamide → CO2 + S-succinyldihydrolipoamide  (mitochondria)
   Genes: OGDH or DHTKD1
   Evidence: PMID 10676873

13. HMR_4113, EC 1.1.1.42
   H+ + oxalosuccinate → AKG + CO2  (peroxisome)
   Genes: IDH1
   Evidence: PMID 16489927, 9866202

14. HMR_4149, EC 2.3.3.8
   ATP + citrate + CoA → acetyl-CoA + ADP + OAA + Pi  (cytosol)
   Genes: ACLY
   Evidence: PMID 1371749, 7417478

15. HMR_4139, EC 1.1.1.37
   H+ + NADH + OAA ⇌ malate + NAD+  (cytosol)
   Genes: MDH1
   Evidence: PMID 6625603, 7305925

16. HMR_4408, EC 4.2.1.2
   fumarate + H2O ⇌ malate  (cytosol)
   Genes: FH
   Evidence: PMID 7287666

17. HMR_4410, EC 4.2.1.2
   fumarate + H2O ⇌ malate  (mitochondria)
   Genes: FH
   Evidence: PMID 7287666

18. HMR_4141, EC 1.1.1.37
   H+ + NADH + OAA ⇌ malate + NAD+  (mitochondria)
   Genes: MDH2
   Evidence: PMID 6625603, 7305925

19. HMR_4454, EC 4.2.1.3
   citrate ⇌ isocitrate  (cytosol)
   Genes: ACO1 or IREB2
   Evidence: PMID 15263083, 16511074

20. HMR_0710, EC 1.1.1.42
   isocitrate + NADP+ → AKG + CO2 + NADPH  (cytosol)
   Genes: IDH1
   Evidence: PMID 10521434, 15173171

21. HMR_4585, EC 1.1.1.42
   H+ + NADPH + oxalosuccinate ⇌ isocitrate + NADP+  (cytosol)
   Genes: IDH1
   Evidence: PMID 10521434, 16489927, 9866202

22. HMR_4458, EC 4.2.1.3
   cis-aconitate + H2O ⇌ citrate  (mitochondria)
   Genes: ACO2 or ACO1
   Evidence: PMID 15263083, 16511074

23. HMR_4145, EC 2.3.3.1, 2.3.3.3
   citrate + CoA + H+ ⇌ acetyl-CoA + H2O + OAA  (mitochondria)
   Genes: CS
   Evidence: PMID 12549038

24. HMR_4456, EC 4.2.1.3
   citrate ⇌ isocitrate  (mitochondria)
   Genes: ACO2 or ACO1
   Evidence: PMID 15263083, 16511074

25. HMR_3957, EC 1.1.1.41
   isocitrate + NAD+ → AKG + CO2 + NADH  (mitochondria)
   Genes: IDH3G or IDH3B or IDH3A

26. HMR_3958, EC 1.1.1.42
   isocitrate + NADP+ → AKG + CO2 + NADPH  (mitochondria)
   Genes: IDH1

27. HMR_4586, EC 1.1.1.42
   H+ + NADPH + oxalosuccinate ⇌ isocitrate + NADP+  (mitochondria)
   Genes: IDH1
   Evidence: PMID 10521434, 16489927, 9866202

28. HMR_4588, EC 1.1.1.42
   H+ + NADH + oxalosuccinate ⇌ isocitrate + NAD+  (mitochondria)
   Genes: IDH1
   Evidence: PMID 10521434, 16489927, 18484410, 9866202

29. HMR_4589, EC 4.2.1.3
   cis-aconitate + H2O ⇌ isocitrate  (mitochondria)
   Genes: ACO2 or ACO1
   Evidence: PMID 15263083, 16511074

30. HMR_5294, EC 4.1.-.-
   citrate → acetate + OAA  (mitochondria)
   Genes: CLYBL
   Evidence: PMID 11741334

31. HMR_4465, EC 1.1.1.79, 1.1.1.81
   H+ + hydroxypyruvate + NADPH → glycerate + NADP+  (cytosol)
   Genes: GRHPR
   Evidence: PMID 2689175, 4835376, 8120891, 9463747

32. HMR_4587, EC 1.1.1.42
   H+ + NADPH + oxalosuccinate ⇌ isocitrate + NADP+  (peroxisome)
   Genes: IDH1
   Evidence: PMID 10521434, 16489927, 9866202

33. HMR_8772, EC 2.7.1.3
   ATP + D-xylulose → ADP + D-xylulose-1-phosphate + H+  (cytosol)
   Genes: KHK

34. HMR_8773, EC 4.1.2.13
   D-xylulose-1-phosphate ⇌ DHAP + glycolaldehyde  (cytosol)
   Genes: ALDOC or ALDOA or LOC112694756

35. HMR_8775, EC 1.2.1.4, 1.2.1.5
   glycolaldehyde + H2O + NAD+ → glycolate + 2 H+ + NADH  (cytosol)
   Genes: ALDH3A2 or ALDH9A1 or ALDH1A3

36. HMR_8777
   H+ + hydroxypyruvate → CO2 + glycolaldehyde  (mitochondria)

37. HMR_8778, EC 1.2.1.3
   glycolaldehyde + H2O + NAD+ → glycolate + 2 H+ + NADH  (mitochondria)
   Genes: ALDH3A2 or ALDH2 or ALDH1B1 or ALDH9A1

38. HMR_8779
   glyoxalate + H+ + NADPH → glycolate + NADP+  (mitochondria)
   Genes: GRHPR

39. HMR_8780, EC 1.1.1.27
   glyoxalate + H2O + NAD+ → 2 H+ + NADH + oxalate  (cytosol)
   Genes: LDHB or UEVLD or LDHD

40. HMR_8782, EC 1.1.1.79, 1.1.1.81
   H+ + hydroxypyruvate + NADH → glycerate + NAD+  (cytosol)
   Genes: GRHPR

41. Hydroxypyruvate Reductase (NADH), EC 1.1.1.27
   3 H+ + 2 hydroxypyruvate + NADH → NAD+ + 2 (S)-Glycerate  (cytosol)
   Genes: (LDHB and LDHA) or LDHB or LDHA or LDHD
   Evidence: PMID 14635115, 5635456

42. Citrate Lyase, EC 4.1.3.6
   citrate → acetate + OAA  (cytosol)
   Genes: CLYBL
   Evidence: PMID 11741334